Path2Models BMID000000140685: Polyketide sugar unit biosynthesis
Organism: Filifactor alocis (strain ATCC 35896 / D40 B5)
1 reaction and 1 gene.
The model assigns no subsystems; reactions are grouped by the KEGG pathway of their KEGG reaction, so a group may be only a fragment of its pathway. Arrows are two-way because the pipeline did not curate directions.

1. dTDPglucose 4,6-hydro-lyase, EC 4.2.1.46
   H2O + dTDP-4-dehydro-6-deoxy-alpha-D-glucose <-> dTDP-alpha-D-glucose  (intracellular)
   Genes: MetaCyc_GHHW_1052_MONOMER
   KEGG R06513